KBase model GCF_001182745.1: Carotenoid biosynthesis
Organism: Nocardia farcinica
3 reactions and 2 genes.
The model file names no subsystems; reactions are grouped by the subsystem or pathway that their identifiers have in BiGG, VMH, KEGG or MetaCyc, so a group may be only a fragment of its pathway.

reaction | equation | compartment | EC | gene rule | PMID
Geranylgeranyl-diphosphate:geranylgeranyl-diphosphate geranylgeranyltransferase | 2 Geranylgeranyl diphosphate -> PPi + H+ + Prephytoene diphosphate | cytosol | 2.5.1.32, 2.5.1.99 | AMO33_RS26800 and AMO33_RS11640 | -
prephytoene diphosphate:geranylgeranyl-diphosphate geranylgeranyltransferase | Prephytoene diphosphate -> PPi + H+ + 15-cis-Phytoene | cytosol | 2.5.1.32 | AMO33_RS26800 and AMO33_RS11640 | -
prephytoene diphosphate:geranylgeranyl-diphosphate geranylgeranyltransferase | Prephytoene diphosphate -> PPi + H+ + Phytoene | cytosol | 2.5.1.32 | AMO33_RS26800 and AMO33_RS11640 | -

Genes: AMO33_RS26800, AMO33_RS11640